One subsystem of KBase model GCF_000021925.1, a genome-scale metabolic model of Desulfitobacterium hafniense DCB-2: 6 reactions and 8 genes.
The model file names no subsystems; reactions are grouped by the subsystem or pathway that their identifiers have in BiGG, VMH, KEGG or MetaCyc, so a group may be only a fragment of its pathway.

1. myo-Inositol:NAD+ 2-oxidoreductase, EC 1.1.1.18
   NAD + L-Inositol <=> NADH + H+ + 2-Inosose  (cytosol)
   Genes: DHAF_RS22505

2. dTTP:alpha-D-glucose-1-phosphate thymidylyltransferase, EC 2.7.7.24
   Glucose-1-phosphate + TTP <=> PPi + dTDPglucose  (cytosol)
   Genes: DHAF_RS22360

3. dTDPglucose 4,6-hydro-lyase, EC 4.2.1.46
   dTDPglucose => H2O + dTDP-4-oxo-6-deoxy-D-glucose  (cytosol)
   Genes: DHAF_RS22345 and DHAF_RS04490

4. dTDP-4-dehydro-6-deoxy-D-glucose 3,5-epimerase, EC 5.1.3.13
   dTDP-4-oxo-6-deoxy-D-glucose <=> dTDP-4-oxo-L-rhamnose  (cytosol)
   Genes: DHAF_RS20800 and DHAF_RS22355

5. dTDP-6-deoxy-L-mannose:NADP+ 4-oxidoreductase, EC 1.1.1.133
   NADP + dTDP-rhamnose <=> NADPH + H+ + dTDP-4-oxo-L-rhamnose  (cytosol)
   Genes: DHAF_RS22340

6. ATP:D-glucose 6-phosphotransferase, EC 2.7.1.1, 2.7.1.2
   ATP + D-Glucose <=> ADP + H+ + D-glucose-6-phosphate  (cytosol)
   Genes: DHAF_RS15840

Subsystem: Streptomycin biosynthesis